One subsystem of SRR9205995.asm1 (Gibbons-Lab/2021_microbiome_course_data), a genome-scale metabolic model of an organism or community that the file does not name: 5 reactions and 5 genes.
The model file names no subsystems; reactions are grouped by the subsystem or pathway that their identifiers have in BiGG, VMH, KEGG or MetaCyc, so a group may be only a fragment of its pathway.

- L-Malate + Nicotinamide adenine dinucleotide => CO2 + Nicotinamide adenine dinucleotide - reduced + Pyruvate in the cytosol. Malic enzyme (NAD) (EC 1.1.1.38, 1.1.1.39), encoded by k141_27_44.
- L-Malate + Nicotinamide adenine dinucleotide phosphate => CO2 + Nicotinamide adenine dinucleotide phosphate - reduced + Pyruvate in the cytosol. Malic enzyme (NADP) (EC 1.1.1.40), encoded by k141_27_44.
- H2O + Diphosphate => H+ + 2 Phosphate in the cytosol. Inorganic diphosphatase (EC 3.6.1.1), encoded by k141_14_60 or k141_33_19 or k141_38_200.
- H2O + Inorganic triphosphate => H+ + Phosphate + Diphosphate in the cytosol. Inorganic triphosphatase (EC 3.6.1.25), encoded by k141_14_60.
- ATP + Oxaloacetate => ADP + CO2 + Phosphoenolpyruvate in the cytosol. Phosphoenolpyruvate carboxykinase (EC 4.1.1.49), encoded by k141_6_69.

Genes: k141_27_44, k141_14_60, k141_33_19, k141_38_200, k141_6_69

Subsystem: Anaplerotic Reactions